1316412.3 (emmamglass/PATHGENN): D-Alanine metabolism
Organism: Streptococcus sp. HSISS3
3 reactions and 5 genes.
The model file names no subsystems; reactions are grouped by the subsystem or pathway that their identifiers have in BiGG, VMH, KEGG or MetaCyc, so a group may be only a fragment of its pathway.
Gene identifiers with a prefix, such as rrs:RoseRS_2559, appear to be sequence matches in KEGG and can belong to other species.

1. ALAR, EC 5.1.1.1
   L-Alanine ⇌ D-Alanine  (cytosol)
   Genes: rrs:RoseRS_2559 or strs:SSAL8618_08840

2. ALAALAr, EC 6.3.2.4
   2 D-Alanine + ATP → Phosphate + Ala-Ala + ADP + H+  (cytosol)
   Genes: ssr:SALIVB_1682

3. D-Alanine:poly(ribitol phosphate) ligase (AMP-forming), EC 6.1.1.13
   (Ribitol phosphate)n + ATP + D-Alanine ⇌ O-D-Alanyl-poly(ribitol phosphate) + PPi + AMP + H+  (cytosol)
   Genes: ssr:SALIVB_0847 or ssah:HSISS4_01111

Genes: ssr:SALIVB_1682, rrs:RoseRS_2559, strs:SSAL8618_08840, ssr:SALIVB_0847, ssah:HSISS4_01111